EMBL GEMs Caecibacter massiliensis Marseille P2974: Purine and Pyrimidine Biosynthesis
Organism: Caecibacter massiliensis Marseille P2974
22 reactions and 23 genes.
The model file names no subsystems; reactions are grouped by the subsystem or pathway that their identifiers have in BiGG, VMH, KEGG or MetaCyc, so a group may be only a fragment of its pathway.

1. Adenylosuccinate synthase (ADSS), EC 6.3.4.4
   L-Aspartate + GTP + IMP -> N6-(1,2-Dicarboxyethyl)-AMP + GDP + 2 H+ + Phosphate  (cytosol)
   Genes: WP_059076255.1

2. Adenylsuccinate lyase (ADSL1r), EC 4.3.2.2
   N6-(1,2-Dicarboxyethyl)-AMP <-> AMP + Fumarate  (cytosol)
   Genes: WP_059076334.1

3. Adenylosuccinate lyase (ADSL2r), EC 4.3.2.2
   (S)-2-[5-Amino-1-(5-phospho-D-ribosyl)imidazole-4-carboxamido]succinate <-> 5-Amino-1-(5-Phospho-D-ribosyl)imidazole-4-carboxamide + Fumarate  (cytosol)
   Genes: WP_059076334.1

4. Phosphoribosylaminoimidazolecarboxamide formyltransferase (AICART), EC 2.1.2.3
   10-Formyltetrahydrofolate + 5-Amino-1-(5-Phospho-D-ribosyl)imidazole-4-carboxamide <-> 5-Formamido-1-(5-phospho-D-ribosyl)imidazole-4-carboxamide + 5,6,7,8-Tetrahydrofolate  (cytosol)
   Genes: WP_075581237.1 or WP_075582169.1

5. IMP cyclohydrolase (IMPC), EC 3.5.4.10
   H2O + IMP <-> 5-Formamido-1-(5-phospho-D-ribosyl)imidazole-4-carboxamide  (cytosol)
   Genes: WP_075581237.1 or WP_075582169.1

6. Phosphoribosylglycinamide formyltransferase (GARFT), EC 2.1.2.2
   10-Formyltetrahydrofolate + N1-(5-Phospho-D-ribosyl)glycinamide <-> N2-Formyl-N1-(5-phospho-D-ribosyl)glycinamide + H+ + 5,6,7,8-Tetrahydrofolate  (cytosol)
   Genes: WP_059075279.1

7. Phosphoribosylformylglycinamidine synthase (PRFGS), EC 6.3.5.3
   ATP + N2-Formyl-N1-(5-phospho-D-ribosyl)glycinamide + L-Glutamine + H2O -> ADP + 2-(Formamido)-N1-(5-phospho-D-ribosyl)acetamidine + L-Glutamate + H+ + Phosphate  (cytosol)
   Genes: WP_075581773.1

8. Phosphoribosylaminoimidazole synthase (PRAIS), EC 6.3.3.1
   ATP + 2-(Formamido)-N1-(5-phospho-D-ribosyl)acetamidine -> ADP + 5-amino-1-(5-phospho-D-ribosyl)imidazole + 2 H+ + Phosphate  (cytosol)
   Genes: WP_059075280.1

9. Phosphoribosylaminoimidazole carboxylase (AIRC2), EC 6.3.4.18
   5-amino-1-(5-phospho-D-ribosyl)imidazole + ATP + Bicarbonate -> 5-phosphoribosyl-5-carboxyaminoimidazole + ADP + H+ + Phosphate  (cytosol)
   Genes: WP_075581447.1

10. Phosphoribosylaminoimidazole carboxylase (mutase rxn) (AIRC3), EC 5.4.99.18
   5-amino-1-(5-phospho-D-ribosyl)imidazole-4-carboxylate <-> 5-phosphoribosyl-5-carboxyaminoimidazole  (cytosol)
   Genes: WP_075581447.1

11. Aspartate carbamoyltransferase (ASPCT), EC 2.1.3.2
   L-Aspartate + Carbamoyl phosphate -> N-Carbamoyl-L-aspartate + H+ + Phosphate  (cytosol)
   Genes: WP_059076401.1

12. Dihydroorotase (DHORTS), EC 3.5.2.3
   (S)-Dihydroorotate + H2O <-> N-Carbamoyl-L-aspartate + H+  (cytosol)
   Genes: WP_059076402.1 or WP_075581675.1 or WP_083237065.1

13. CTP synthase (glutamine) (CTPS2), EC 6.3.4.2
   ATP + L-Glutamine + H2O + UTP -> ADP + CTP + L-Glutamate + 2 H+ + Phosphate  (cytosol)
   Genes: WP_059076690.1

14. Dihydroorotic acid (menaquinone-8) (DHORD5)
   (S)-Dihydroorotate + Menaquinone 8 -> Menaquinol 8 + Orotate  (cytosol)
   Genes: WP_059077420.1 and WP_075582290.1

15. Orotate phosphoribosyltransferase (ORPT), EC 2.4.2.10
   Orotidine 5'-phosphate + Diphosphate <-> Orotate + 5-Phospho-alpha-D-ribose 1-diphosphate  (cytosol)
   Genes: WP_059076397.1

16. Glutamine phosphoribosyldiphosphate amidotransferase (GLUPRT), EC 2.4.2.14
   L-Glutamine + H2O + 5-Phospho-alpha-D-ribose 1-diphosphate -> L-Glutamate + Diphosphate + 5-Phospho-beta-D-ribosylamine  (cytosol)
   Genes: WP_075581238.1

17. Phosphoribosylglycinamide synthase (PRAGSr), EC 6.3.4.13
   ATP + Glycine + 5-Phospho-beta-D-ribosylamine <-> ADP + N1-(5-Phospho-D-ribosyl)glycinamide + H+ + Phosphate  (cytosol)
   Genes: WP_075581236.1

18. IMP dehydrogenase (IMPD), EC 1.1.1.205
   H2O + IMP + NAD+ -> H+ + NADH + Xanthosine 5'-phosphate  (cytosol)
   Genes: WP_059076649.1

19. GMP synthase (GMPS2), EC 6.3.5.2
   ATP + L-Glutamine + H2O + Xanthosine 5'-phosphate -> AMP + L-Glutamate + GMP + 2 H+ + Diphosphate  (cytosol)
   Genes: WP_075582069.1

20. Guanylate kinase  GMPdATP (GK2), EC 2.7.4.8
   DATP + GMP <-> DADP + GDP  (cytosol)
   Genes: WP_059075301.1

21. Orotidine-5'-phosphate decarboxylase (OMPDC), EC 4.1.1.23
   H+ + Orotidine 5'-phosphate -> CO2 + UMP  (cytosol)
   Genes: WP_059076396.1

22. Phosphoribosylaminoimidazolesuccinocarboxamide synthase (PRASCSi), EC 6.3.2.6
   5-amino-1-(5-phospho-D-ribosyl)imidazole-4-carboxylate + L-Aspartate + ATP -> (S)-2-[5-Amino-1-(5-phospho-D-ribosyl)imidazole-4-carboxamido]succinate + ADP + H+ + Phosphate  (cytosol)
   Genes: WP_059075275.1